. (ModelSEED/MicrobiomeNotebooks): Glycerolipid metabolism
Organism: Lachnospira eligens ATCC 27750
3 reactions and 5 genes.
The model file names no subsystems; reactions are grouped by the subsystem or pathway that their identifiers have in BiGG, VMH, KEGG or MetaCyc, so a group may be only a fragment of its pathway.

reaction | equation | compartment | EC | gene rule | PMID
ATP:glycerol 3-phosphotransferase | ATP + Glycerol → ADP + H+ + Glycerol-3-phosphate | cytosol | 2.7.1.30 | OIBLLI_11315 | -
Glycerol:NAD+ oxidoreductase | NAD + Glycerol ⇌ NADH + H+ + D-Glyceraldehyde | cytosol | 1.1.1.-, 1.1.1.1, 1.1.1.21 | OIBLLI_00005 or OIBLLI_05225 or OIBLLI_07380 | -
D-Glyceraldehyde:NAD+ oxidoreductase | H2O + NAD + D-Glyceraldehyde → NADH + 2 H+ + Glycerate | cytosol | 1.2.1.3 | OIBLLI_05230 | -